One subsystem of gapfilled_model (danielriosgarza/state_of_the_art_gapfilling), a genome-scale metabolic model of an organism or community that the file does not name: 10 reactions.
The model file names no subsystems; reactions are grouped by the subsystem or pathway that their identifiers have in BiGG, VMH, KEGG or MetaCyc, so a group may be only a fragment of its pathway.

reaction | equation | compartment | EC | gene rule | PMID
Endotoxin Synthesis (lauroyl transferase) | kdo2-lipid iva + Dodecanoyl-ACP -> Lauroyl-KDO2-lipid IV(A) + ACP | cytosol | 2.3.1.-, 2.3.1.241 | - | -
(R)-3-Hydroxytetradecanoly-[acyl-carrier-protein]:UDP-N-acetyl- | UDP-N-acetylglucosamine + H+ + HMA -> UDP-3-O-(beta-hydroxymyristoyl)-N-acetylglucosamine + ACP | cytosol | 2.3.1.129 | - | -
UDP-3-O-acetylglucosamine deacetylase | H2O + UDP-3-O-(beta-hydroxymyristoyl)-N-acetylglucosamine <-> Acetate + UDP-3-O-(beta-hydroxymyristoyl)-D-glucosamine | cytosol | 3.5.1.108 | - | -
UDP-3-O-(3-hydroxymyristoyl)glucosamine acyltransferase | UDP-3-O-(beta-hydroxymyristoyl)-D-glucosamine + HMA -> UDP-2,3-bis(3-hydroxytetradecanoyl)glucosamine + ACP | cytosol | 2.3.1.191 | - | -
UDP-2,3-bis(3-hydroxytetradecanoyl)-beta-D-glucosamine:2,3-bis-(3- | UDP-2,3-bis(3-hydroxytetradecanoyl)glucosamine + Lipid X <-> UDP + Lipid A disaccharide | cytosol | 2.4.1.182 | - | -
ATP:2,3,2',3'-tetrakis(3-hydroxytetradecanoyl)-D-glucosaminyl-beta- | ATP + Lipid A disaccharide <-> ADP + H+ + Lipid IV(A) | cytosol | 2.7.1.130 | - | -
UDP-2,3-bis(3-hydroxytetradecanoyl)glucosamine diphosphatase | H2O + UDP-2,3-bis(3-hydroxytetradecanoyl)glucosamine -> 2 H+ + UMP + Lipid X | cytosol | 3.6.1.54 | - | -
2-Dehydro-3-deoxy-D-octonate-8-phosphate | H2O + Phosphoenolpyruvate + D-Arabinose5-phosphate -> Phosphate + 3-Deoxy-D-manno-octulosonate8-phosphate | cytosol | 2.5.1.55, 4.1.2.16 | - | -
3-Deoxy-D-manno-octulosonate-8-phosphate 8-phosphohydrolase | H2O + 3-Deoxy-D-manno-octulosonate8-phosphate -> Phosphate + KDO | cytosol | 3.1.3.45 | - | -
CTP:3-deoxy-D-manno-octulosonate cytidylyltransferase | CTP + KDO -> PPi + H+ + CMP-KDO | cytosol | 2.7.7.38 | - | -

Subsystem: Lipopolysaccharide biosynthesis